Bacillus_thermoamylovorans (opencobra/cobratoolbox): Folate metabolism
Organism: Caldibacillus thermoamylovorans
25 reactions and 18 genes.

1. 4-amino-4-deoxychorismate synthase (ADCS), EC 2.6.1.85
   chorismate + L-glutamine -> L-glutamate(1-) + 4-amino-4-deoxychorismate  (cytosol)
   Genes: g.239847.CDS.337

2. dihydrofolate synthase (DHFS), EC 6.3.2.12, 6.3.2.17
   L-glutamate(1-) + ATP + Dihydropteroate -> proton + ADP + hydrogenphosphate + 7,8-Dihydrofolate  (cytosol)
   Genes: g.239847.CDS.2183 and g.239847.CDS.2183

3. dihydrofolate reductase (DHFOR2)
   Nicotinamide adenine dinucleotide phosphate + 7,8-Dihydrofolate <-> Nicotinamide adenine dinucleotide phosphate - reduced + Folate  (cytosol)
   Genes: g.239847.CDS.802 or g.239847.CDS.2519

4. dihydrofolate reductase (DHFR), EC 1.5.1.3
   proton + Nicotinamide adenine dinucleotide phosphate - reduced + 7,8-Dihydrofolate <-> Nicotinamide adenine dinucleotide phosphate + 5,6,7,8-Tetrahydrofolate  (cytosol)
   Genes: g.239847.CDS.2519 or g.239847.CDS.802

5. TetrahydrofolateL-glutamate gamma-ligase (ADP-forming) (FPGS_tm), EC 6.3.2.17
   L-glutamate(1-) + ATP + 5,6,7,8-Tetrahydrofolate -> proton + ADP + hydrogenphosphate + Tetrahydrofolyl-[Glu](2)  (cytosol)
   Genes: g.239847.CDS.2183 and g.239847.CDS.2183

6. Formate-tetrahydrofolate ligase (FTHFL)
   ATP + 5,6,7,8-Tetrahydrofolate + Formate -> ADP + hydrogenphosphate + 10-Formyltetrahydrofolate  (cytosol)
   Genes: g.239847.CDS.2011

7. folylpolyglutamate synthetase (10fthf) (FPGS7)
   4 L-glutamate(1-) + ATP + 10-Formyltetrahydrofolate -> 3 Water + proton + ADP + hydrogenphosphate + 10-formyltetrahydrofolate-[Glu](5)  (cytosol)
   Genes: g.239847.CDS.2183 and g.239847.CDS.2183

8. methenyltetrahydrofolate cyclohydrolase (MTHFC), EC 1.5.1.15, 3.5.4.9
   Water + 5,10-Methenyltetrahydrofolate <-> proton + 10-Formyltetrahydrofolate  (cytosol)
   Genes: g.239847.CDS.2011 or (g.239847.CDS.2267 and g.239847.CDS.2267)

9. Glutamate formiminotransferase (EC 2.1.2.5) @ Glutamate formyltransferase (GLUFORT)
   L-glutamate(1-) + 5-Formiminotetrahydrofolate <-> proton + 5,6,7,8-Tetrahydrofolate + N-Formimidoyl-L-glutamate  (cytosol)
   Genes: g.239847.CDS.1190

10. Glycine Cleavage System (GLYCL), EC 1.4.4.2, 1.8.1.4, 2.1.2.10
   Nicotinamide adenine dinucleotide + Glycine + 5,6,7,8-Tetrahydrofolate -> Ammonium + Nicotinamide adenine dinucleotide - reduced + carbon dioxide + 5,10-Methylenetetrahydrofolate  (cytosol)
   Genes: g.239847.CDS.807

11. methylenetetrahydrofolate reductase NADPH2 (METFR)
   Nicotinamide adenine dinucleotide phosphate + 5-Methyltetrahydrofolate <-> 2 proton + Nicotinamide adenine dinucleotide phosphate - reduced + 5,10-Methylenetetrahydrofolate  (cytosol)
   Genes: g.239847.CDS.1574 or g.239847.CDS.1091

12. methylenetetrahydrofolate dehydrogenase (NADP) (MTHFD), EC 1.5.1.5
   Nicotinamide adenine dinucleotide phosphate + 5,10-Methylenetetrahydrofolate <-> Nicotinamide adenine dinucleotide phosphate - reduced + 5,10-Methenyltetrahydrofolate  (cytosol)
   Genes: g.239847.CDS.2267 and g.239847.CDS.2267

13. aminomethyltransferase (FOMETR)
   proton + 5-formyltetrahydrofolate(2-) <-> Water + 5,10-Methenyltetrahydrofolate  (cytosol)
   Genes: g.239847.CDS.807

14. methylenetetrahydrofolate dehydrogenase (NAD) (MTHFD2), EC 1.5.1.15
   Nicotinamide adenine dinucleotide + 5,10-Methylenetetrahydrofolate <-> Nicotinamide adenine dinucleotide - reduced + 5,10-Methenyltetrahydrofolate  (cytosol)

15. 5-methyltetrahydrofolate:NAD+ oxidoreductase One carbon pool by folate / Methane metabolism EC:1.5.1.20 (r0792)
   Nicotinamide adenine dinucleotide + 5-Methyltetrahydrofolate <-> 2 proton + Nicotinamide adenine dinucleotide - reduced + 5,10-Methylenetetrahydrofolate  (cytosol)
   Genes: g.239847.CDS.1574 or g.239847.CDS.1091

16. alkaline phosphatase (Dihydroneopterin) (AKP1), EC 3.1.3.1
   3 Water + 7,8-dihydroneopterin 3'-triphosphate(4-) -> 2 proton + 3 hydrogenphosphate + Dihydroneopterin  (cytosol)
   Genes: g.239847.CDS.230

17. dihydroneopterin aldolase (DHNPA)
   Dihydroneopterin -> 2-Amino-4-hydroxy-6-hydroxymethyl-7,8-dihydropteridine + glycolaldehyde  (cytosol)
   Genes: g.239847.CDS.170

18. dihydropteroate synthase (DHPS)
   4-Aminobenzoate + 2-Amino-4-hydroxy-6-hydroxymethyl-7,8-dihydropteridine -> Water + Dihydropteroate  (cytosol)
   Genes: g.239847.CDS.405

19. 2-amino-4-hydroxy-6-hydroxymethyldihydropteridine diphosphokinase (HPPK)
   ATP + 2-Amino-4-hydroxy-6-hydroxymethyl-7,8-dihydropteridine -> proton + AMP + 2-Amino-4-hydroxy-6-hydroxymethyl-7,8-dihydropteridine diphosphate  (cytosol)
   Genes: g.239847.CDS.900

20. dihydropteroate synthase (FOLD3), EC 2.5.1.15
   4-Aminobenzoate + 2-Amino-4-hydroxy-6-hydroxymethyl-7,8-dihydropteridine diphosphate -> Diphosphate + Dihydropteroate  (cytosol)
   Genes: g.239847.CDS.405

21. 5-formethyltetrahydrofolate cyclo-ligase (FTHFCL), EC 6.3.3.2
   ATP + 5-formyltetrahydrofolate(2-) -> ADP + hydrogenphosphate + 5,10-Methenyltetrahydrofolate  (cytosol)
   Genes: g.239847.CDS.2672

22. GTP 7,8-8,9-dihydrolase Folate biosynthesis EC:3.5.4.16 (r0120)
   Water + GTP -> Formamidopyrimidine nucleoside triphosphate  (cytosol)
   Genes: g.239847.CDS.2893 or (g.239847.CDS.262 or g.239847.CDS.2590)

23. Formamidopyrimidine nucleoside triphosphate 7,8-8,9-dihydrolase Folate biosynthesis EC:3.5.4.16 (r0775)
   Water + Formamidopyrimidine nucleoside triphosphate -> proton + Formate + 2,5-Diaminopyrimidine nucleoside triphosphate  (cytosol)
   Genes: g.239847.CDS.2893 or (g.239847.CDS.262 or g.239847.CDS.2590)

24. GTP 7,8-8,9-dihydrolase Folate biosynthesis EC:3.5.4.16 (r0777)
   2,5-Diaminopyrimidine nucleoside triphosphate -> 2,5-Diamino-6-(5-triphosphoryl-3,4-trihydroxy-2-oxopentyl)- amino-4-oxopyrimidine  (cytosol)
   Genes: g.239847.CDS.2893 or (g.239847.CDS.2590 or g.239847.CDS.262)

25. 2-Amino-4-hydroxy-6-(erythro-1,2,3-trihydroxypropyl) dihydropteridine triphosphate 7,8-8,9-dihydrolase Folate biosynthesis EC:3.5.4.16 (r0708)
   Water + 7,8-dihydroneopterin 3'-triphosphate(4-) -> 2,5-Diamino-6-(5-triphosphoryl-3,4-trihydroxy-2-oxopentyl)- amino-4-oxopyrimidine  (cytosol)
   Genes: g.239847.CDS.2893 or (g.239847.CDS.262 or g.239847.CDS.2590)